# 2-Oxocarboxylic acid metabolism - Comamonas flocculans
KEGG pathway cof01210
Organism: Comamonas flocculans (Prokaryotes > Bacteria > Betaproteobacteria > Comamonas)
The steps and any description are KEGG's general ones. This genome's genes are matched to them by orthology.
Class: Pathway map

2-Oxocarboxylic acids, also called 2-oxo acids and alpha-keto acids, are the most elementary set of metabolites that includes pyruvate (2-oxopropanoate), 2-oxobutanoate, oxaloacetate (2-oxosuccinate) and 2-oxoglutarate. This diagram illustrates the architecture of chain extension and modification reaction modules for 2-oxocarboxylic acids. The chain extension module RM001 is a tricarboxylic pathway where acetyl-CoA derived carbon is used to extend the chain length by one. The chain modification modules RM002 (including RM032) and RM033, together with a reductive amination step (RC00006 or RC00036), generate basic and branched-chain amino acids, respectively. The modification module RM030 is used in the biosynthesis of glucosinolates, a class of plant secondary metabolites, for conversion to oxime followed by addition of thio-glucose moiety. Furthermore, the chain extension from 2-oxoadipate to 2-oxosuberate is followed by coenzyme B biosynthesis in methonogenic archaea.

Valine/isoleucine biosynthesis, pyruvate => valine / 2-oxobutanoate => isoleucine (module M00019, complete in this genome)
1. Pyruvate => (S)-2-Acetolactate. (S)-2-Acetolactate + CO2 <=> 2 Pyruvate (R00226, EC 2.2.1.6). Catalysed by acetolactate synthase I/II/III large subunit: FOZ74_02115, FOZ74_02850, FOZ74_05945, FOZ74_10295, FOZ74_10720; acetolactate synthase I/III small subunit: ilvN (FOZ74_02110).
2. (S)-2-Acetolactate <=> 3-Hydroxy-3-methyl-2-oxobutanoic acid (R05071, EC 1.1.1.86). Catalysed by ketol-acid reductoisomerase: ilvC (FOZ74_02105).
3. 3-Hydroxy-3-methyl-2-oxobutanoic acid => (R)-2,3-Dihydroxy-3-methylbutanoate. (R)-2,3-Dihydroxy-3-methylbutanoate + NADP+ <=> 3-Hydroxy-3-methyl-2-oxobutanoic acid + NADPH + H+ (R04440, EC 1.1.1.86). Catalysed by ketol-acid reductoisomerase: ilvC.
Alternative to steps 2-3: (S)-2-Acetolactate => (R)-2,3-Dihydroxy-3-methylbutanoate. (R)-2,3-Dihydroxy-3-methylbutanoate + NADP+ <=> (S)-2-Acetolactate + NADPH + H+ (R04439, EC 1.1.1.86). Catalysed by ketol-acid reductoisomerase: ilvC.
4. (R)-2,3-Dihydroxy-3-methylbutanoate => 3-Methyl-2-oxobutanoic acid. (R)-2,3-Dihydroxy-3-methylbutanoate <=> 3-Methyl-2-oxobutanoic acid + H2O (R04441, EC 4.2.1.9). Catalysed by dihydroxy-acid dehydratase: ilvD (FOZ74_03265).
5. 3-Methyl-2-oxobutanoic acid <=> L-Valine. L-Valine + 2-Oxoglutarate <=> 3-Methyl-2-oxobutanoic acid + L-Glutamate (R01214, EC 2.6.1.42). Catalysed by branched-chain amino acid aminotransferase: FOZ74_07970.
6. New starting compound: 2-Oxobutanoate => (S)-2-Aceto-2-hydroxybutanoate. Pyruvate + 2-Oxobutanoate <=> (S)-2-Aceto-2-hydroxybutanoate + CO2 (R08648, EC 2.2.1.6). Catalysed by acetolactate synthase I/II/III large subunit: FOZ74_02115, FOZ74_02850, FOZ74_05945, FOZ74_10295, FOZ74_10720; acetolactate synthase I/III small subunit: ilvN.
7. (S)-2-Aceto-2-hydroxybutanoate <=> (R)-3-Hydroxy-3-methyl-2-oxopentanoate (R05069, EC 1.1.1.86). Catalysed by ketol-acid reductoisomerase: ilvC.
8. (R)-3-Hydroxy-3-methyl-2-oxopentanoate => (R)-2,3-Dihydroxy-3-methylpentanoate. (R)-2,3-Dihydroxy-3-methylpentanoate + NADP+ <=> (R)-3-Hydroxy-3-methyl-2-oxopentanoate + NADPH + H+ (R05068, EC 1.1.1.86). Catalysed by ketol-acid reductoisomerase: ilvC.
9. (R)-2,3-Dihydroxy-3-methylpentanoate => (S)-3-Methyl-2-oxopentanoic acid. (R)-2,3-Dihydroxy-3-methylpentanoate <=> (S)-3-Methyl-2-oxopentanoic acid + H2O (R05070, EC 4.2.1.9). Catalysed by dihydroxy-acid dehydratase: ilvD.
10. (S)-3-Methyl-2-oxopentanoic acid <=> L-Isoleucine. L-Isoleucine + 2-Oxoglutarate <=> (S)-3-Methyl-2-oxopentanoic acid + L-Glutamate (R02199, EC 2.6.1.42). Catalysed by branched-chain amino acid aminotransferase: FOZ74_07970.

Citrate cycle, first carbon oxidation, oxaloacetate => 2-oxoglutarate (module M00010, complete in this genome)
1. Oxaloacetate + Acetyl-CoA => Citrate. Citrate + CoA <=> Acetyl-CoA + H2O + Oxaloacetate (R00351, EC 2.3.3.1, 2.3.3.5). Catalysed by citrate synthase: FOZ74_00405; 2-methylcitrate synthase: prpC (FOZ74_10925).
2. Citrate => Isocitrate. Citrate <=> cis-Aconitate + H2O (R01325, EC 4.2.1.3). Catalysed by aconitate hydratase 2 / 2-methylisocitrate dehydratase: acnB (FOZ74_00350); aconitate hydratase A / 2-methylisocitrate dehydratase: acnA (FOZ74_12670). Then: Isocitrate <=> cis-Aconitate + H2O (R01900, EC 4.2.1.3). Catalysed by aconitate hydratase 2 / 2-methylisocitrate dehydratase: acnB; aconitate hydratase A / 2-methylisocitrate dehydratase: acnA. Alternatively: Citrate <=> Isocitrate (R01324, EC 4.2.1.3). Catalysed by aconitate hydratase 2 / 2-methylisocitrate dehydratase: acnB; aconitate hydratase A / 2-methylisocitrate dehydratase: acnA.
3. Isocitrate => 2-Oxoglutarate. Isocitrate + NADP+ <=> Oxalosuccinate + NADPH + H+ (R01899, EC 1.1.1.42). Catalysed by isocitrate dehydrogenase: FOZ74_01610, FOZ74_15840. Then: Oxalosuccinate <=> 2-Oxoglutarate + CO2 (R00268, EC 1.1.1.42). Catalysed by isocitrate dehydrogenase: FOZ74_01610, FOZ74_15840. Alternatively: Isocitrate + NADP+ <=> 2-Oxoglutarate + CO2 + NADPH + H+ (R00267, EC 1.1.1.42). Catalysed by isocitrate dehydrogenase: FOZ74_01610, FOZ74_15840.

Ornithine biosynthesis, glutamate => ornithine (module M00028, complete in this genome)
1. L-Glutamate => N-Acetyl-L-glutamate. Acetyl-CoA + L-Glutamate <=> CoA + N-Acetyl-L-glutamate (R00259, EC 2.3.1.1). Catalysed by glutamate N-acetyltransferase / amino-acid N-acetyltransferase: argJ (FOZ74_13975); amino-acid N-acetyltransferase: FOZ74_15770.
2. N-Acetyl-L-glutamate => N-Acetyl-L-glutamate 5-phosphate. ATP + N-Acetyl-L-glutamate <=> ADP + N-Acetyl-L-glutamate 5-phosphate (R02649, EC 2.7.2.8). Catalysed by acetylglutamate kinase: argB (FOZ74_09675).
3. N-Acetyl-L-glutamate 5-phosphate => N-Acetyl-L-glutamate 5-semialdehyde. N-Acetyl-L-glutamate 5-semialdehyde + Orthophosphate + NADP+ <=> N-Acetyl-L-glutamate 5-phosphate + NADPH + H+ (R03443, EC 1.2.1.38). Catalysed by N-acetyl-gamma-glutamyl-phosphate reductase: argC (FOZ74_08080).
4. N-Acetyl-L-glutamate 5-semialdehyde => N-Acetylornithine. N-Acetylornithine + 2-Oxoglutarate <=> N-Acetyl-L-glutamate 5-semialdehyde + L-Glutamate (R02283, EC 2.6.1.11). Catalysed by acetylornithine/N-succinyldiaminopimelate aminotransferase: FOZ74_15925.
5. N-Acetylornithine => L-Ornithine. N-Acetylornithine + L-Glutamate <=> L-Ornithine + N-Acetyl-L-glutamate (R02282, EC 2.3.1.35). Catalysed by glutamate N-acetyltransferase / amino-acid N-acetyltransferase: argJ.

Leucine biosynthesis, 2-oxoisovalerate => 2-oxoisocaproate (module M00432, complete in this genome)
1. 3-Methyl-2-oxobutanoic acid + Acetyl-CoA => alpha-Isopropylmalate. alpha-Isopropylmalate + CoA <=> Acetyl-CoA + 3-Methyl-2-oxobutanoic acid + H2O (R01213, EC 2.3.3.13). Catalysed by 2-isopropylmalate synthase: FOZ74_03225.
2. alpha-Isopropylmalate => (2R,3S)-3-Isopropylmalate. alpha-Isopropylmalate <=> 2-Isopropylmaleate + H2O (R03968, EC 4.2.1.33). Catalysed by 3-isopropylmalate/(R)-2-methylmalate dehydratase large subunit: leuC (FOZ74_12235); 3-isopropylmalate/(R)-2-methylmalate dehydratase small subunit: leuD (FOZ74_12225). Then: (2R,3S)-3-Isopropylmalate <=> 2-Isopropylmaleate + H2O (R04001, EC 4.2.1.33). Catalysed by 3-isopropylmalate/(R)-2-methylmalate dehydratase large subunit: leuC; 3-isopropylmalate/(R)-2-methylmalate dehydratase small subunit: leuD.
3. (2R,3S)-3-Isopropylmalate => 4-Methyl-2-oxopentanoate. (2R,3S)-3-Isopropylmalate + NAD+ <=> (2S)-2-Isopropyl-3-oxosuccinate + NADH + H+ (R04426, EC 1.1.1.85). Catalysed by 3-isopropylmalate dehydrogenase: leuB (FOZ74_12220). Then: 4-Methyl-2-oxopentanoate + CO2 <=> (2S)-2-Isopropyl-3-oxosuccinate (R01652). Non-enzymatic.

Isoleucine biosynthesis, pyruvate => 2-oxobutanoate (module M00535, partly present)
1. Pyruvate => (R)-2-Methylmalate. Reaction R07399. No gene is listed for this step.
2. (R)-2-Methylmalate => 2-Methylmaleate. (R)-2-Methylmalate <=> 2-Methylmaleate + H2O (R03896, EC 4.2.1.35). Catalysed by 3-isopropylmalate/(R)-2-methylmalate dehydratase large subunit: leuC; 3-isopropylmalate/(R)-2-methylmalate dehydratase small subunit: leuD.
3. 2-Methylmaleate => D-erythro-3-Methylmalate. 2-Methylmaleate + H2O <=> D-erythro-3-Methylmalate (R03898, EC 4.2.1.35). Catalysed by 3-isopropylmalate/(R)-2-methylmalate dehydratase large subunit: leuC; 3-isopropylmalate/(R)-2-methylmalate dehydratase small subunit: leuD.
4. D-erythro-3-Methylmalate => 2-Oxobutanoate. 2-Oxobutanoate + CO2 + NADH + H+ <=> D-erythro-3-Methylmalate + NAD+ (R00994, EC 1.1.1.85). Catalysed by 3-isopropylmalate dehydrogenase: leuB.

Further reactions
L-Aspartate => 4-Phospho-L-aspartate. ATP + L-Aspartate <=> ADP + 4-Phospho-L-aspartate (R00480, EC 2.7.2.4). Catalysed by aspartate kinase: FOZ74_11085.
4-Phospho-L-aspartate => L-Aspartate 4-semialdehyde. L-Aspartate 4-semialdehyde + Orthophosphate + NADP+ <=> 4-Phospho-L-aspartate + NADPH + H+ (R02291, EC 1.2.1.11). Catalysed by aspartate-semialdehyde dehydrogenase: asd (FOZ74_03395).
2-Oxoglutarate <=> L-Glutamate. L-Alanine + 2-Oxoglutarate <=> Pyruvate + L-Glutamate (R00258, EC 2.6.1.2). Catalysed by alanine-synthesizing transaminase: FOZ74_12055.
2-Oxoglutarate => Succinyl-CoA. 2-Oxoglutarate + CoA + NAD+ <=> Succinyl-CoA + CO2 + NADH + H+ (R08549, EC 1.2.1.105). Catalysed by 2-oxoglutarate dehydrogenase E1 component: FOZ74_11345; dihydrolipoyl dehydrogenase: lpdA (FOZ74_00045), lpdA (FOZ74_09335), lpdA (FOZ74_11355); 2-oxoglutarate dehydrogenase E2 component (dihydrolipoamide succinyltransferase): odhB (FOZ74_11350).
2-Oxoadipate => Glutaryl-CoA. 2-Oxoadipate + CoA + NAD+ <=> Glutaryl-CoA + CO2 + NADH + H+ (R01933, EC 1.2.1.-). Catalysed by dihydrolipoyl dehydrogenase: lpdA; 2-oxoglutarate dehydrogenase E2 component (dihydrolipoamide succinyltransferase): odhB.
2-Oxoadipate <=> L-2-Aminoadipate. L-2-Aminoadipate + 2-Oxoglutarate <=> 2-Oxoadipate + L-Glutamate (R01939, EC 2.6.1.39). Catalysed by 2-aminoadipate transaminase: FOZ74_00270.
Pyruvate => Acetyl-CoA. Pyruvate + CoA + NAD+ <=> Acetyl-CoA + CO2 + NADH + H+ (R00209, EC 1.2.1.104). Catalysed by pyruvate dehydrogenase E1 component: aceE (FOZ74_00055), mdeB (FOZ74_10835); dihydrolipoyl dehydrogenase: lpdA; pyruvate dehydrogenase E2 component (dihydrolipoyllysine-residue acetyltransferase): aceF (FOZ74_00050).
3-Methyl-2-oxobutanoic acid => 2-Methylpropanoyl-CoA. 3-Methyl-2-oxobutanoic acid + CoA + NAD+ <=> 2-Methylpropanoyl-CoA + CO2 + NADH + H+ (R01210, EC 1.2.1.25). Catalysed by 2-oxoisovalerate dehydrogenase E1 component subunit alpha: FOZ74_09320; 2-oxoisovalerate dehydrogenase E1 component subunit beta: FOZ74_09325; dihydrolipoyl dehydrogenase: lpdA; 2-oxoisovalerate dehydrogenase E2 component (dihydrolipoyl transacylase): FOZ74_09330.
2-Oxobutanoate <=> (S)-2-Aminobutanoate. (S)-2-Aminobutanoate + 2-Oxoglutarate <=> 2-Oxobutanoate + L-Glutamate (R10991, EC 2.6.1.42). Catalysed by branched-chain amino acid aminotransferase: FOZ74_07970.
(S)-3-Methyl-2-oxopentanoic acid => (S)-2-Methylbutanoyl-CoA. (S)-3-Methyl-2-oxopentanoic acid + CoA + NAD+ <=> (S)-2-Methylbutanoyl-CoA + CO2 + NADH + H+ (R03171, EC 1.2.1.25). Catalysed by 2-oxoisovalerate dehydrogenase E1 component subunit alpha: FOZ74_09320; 2-oxoisovalerate dehydrogenase E1 component subunit beta: FOZ74_09325; dihydrolipoyl dehydrogenase: lpdA; 2-oxoisovalerate dehydrogenase E2 component (dihydrolipoyl transacylase): FOZ74_09330.
alpha-Isopropylmalate => (2R,3S)-3-Isopropylmalate. (2R,3S)-3-Isopropylmalate <=> alpha-Isopropylmalate (R10170, EC 4.2.1.33). Catalysed by 3-isopropylmalate/(R)-2-methylmalate dehydratase large subunit: leuC; 3-isopropylmalate/(R)-2-methylmalate dehydratase small subunit: leuD.
(2R,3S)-3-Isopropylmalate => 4-Methyl-2-oxopentanoate. (2R,3S)-3-Isopropylmalate + NAD+ <=> 4-Methyl-2-oxopentanoate + CO2 + NADH + H+ (R10052, EC 1.1.1.85). Catalysed by 3-isopropylmalate dehydrogenase: leuB.
4-Methyl-2-oxopentanoate <=> L-Leucine. L-Leucine + 2-Oxoglutarate <=> 4-Methyl-2-oxopentanoate + L-Glutamate (R01090, EC 2.6.1.42). Catalysed by branched-chain amino acid aminotransferase: FOZ74_07970.
4-Methyl-2-oxopentanoate => 3-Methylbutanoyl-CoA. 4-Methyl-2-oxopentanoate + CoA + NAD+ <=> 3-Methylbutanoyl-CoA + CO2 + NADH + H+ (R01651, EC 1.2.1.25). Catalysed by 2-oxoisovalerate dehydrogenase E1 component subunit alpha: FOZ74_09320; 2-oxoisovalerate dehydrogenase E1 component subunit beta: FOZ74_09325; dihydrolipoyl dehydrogenase: lpdA; 2-oxoisovalerate dehydrogenase E2 component (dihydrolipoyl transacylase): FOZ74_09330.
L-Alanine <=> Pyruvate. L-Alanine + Glyoxylate <=> Pyruvate + Glycine (R00369, EC 2.6.1.-). Catalysed by 2-aminoadipate transaminase: FOZ74_00270.
2-(2'-Methylthio)ethylmalic acid <=> 3-(2'-Methylthio)ethylmalic acid (R08620, EC 4.2.1.170). Catalysed by 3-isopropylmalate/(R)-2-methylmalate dehydratase large subunit: leuC.
Links 2-Oxo-5-methylthiopentanoic acid and Homomethionine. 2-Oxo-5-methylthiopentanoic acid + L-Amino acid <=> Homomethionine + 2-Oxo acid (R08622, EC 2.6.1.-). Catalysed by branched-chain amino acid aminotransferase: FOZ74_07970.
2-(3'-Methylthio)propylmalic acid <=> 3-(3'-Methylthio)propylmalic acid (R08624, EC 4.2.1.170). Catalysed by 3-isopropylmalate/(R)-2-methylmalate dehydratase large subunit: leuC.
Links 2-Oxo-6-methylthiohexanoic acid and Dihomomethionine. 2-Oxo-6-methylthiohexanoic acid + L-Amino acid <=> Dihomomethionine + 2-Oxo acid (R08626, EC 2.6.1.-). Catalysed by branched-chain amino acid aminotransferase: FOZ74_07970.
2-(4'-Methylthio)butylmalic acid <=> 3-(4'-Methylthio)butylmalic acid (R08628, EC 4.2.1.170). Catalysed by 3-isopropylmalate/(R)-2-methylmalate dehydratase large subunit: leuC.
2-(5'-Methylthio)pentylmalic acid <=> 3-(5'-Methylthio)pentylmalic acid (R08634, EC 4.2.1.170). Catalysed by 3-isopropylmalate/(R)-2-methylmalate dehydratase large subunit: leuC.
2-(6'-Methylthio)hexylmalic acid <=> 3-(6'-Methylthio)hexylmalic acid (R08641, EC 4.2.1.170). Catalysed by 3-isopropylmalate/(R)-2-methylmalate dehydratase large subunit: leuC.
2-(7'-Methylthio)heptylmalic acid <=> 3-(7'-Methylthio)heptylmalic acid (R08645, EC 4.2.1.170). Catalysed by 3-isopropylmalate/(R)-2-methylmalate dehydratase large subunit: leuC.

Modules complete in this genome
Valine/isoleucine biosynthesis, pyruvate => valine / 2-oxobutanoate => isoleucine (M00019)
Ornithine biosynthesis, glutamate => ornithine (M00028)
Citrate cycle, first carbon oxidation, oxaloacetate => 2-oxoglutarate (M00010)
Citrate cycle, second carbon oxidation, 2-oxoglutarate => oxaloacetate (M00011)
Leucine biosynthesis, 2-oxoisovalerate => 2-oxoisocaproate (M00432)
Pyruvate oxidation, pyruvate => acetyl-CoA (M00307)

Related pathways
Citrate cycle (TCA cycle); Arginine biosynthesis; Alanine, aspartate and glutamate metabolism; Glycine, serine and threonine metabolism; Cysteine and methionine metabolism; Valine, leucine and isoleucine biosynthesis; Lysine biosynthesis; Lysine degradation; Pyruvate metabolism; Propanoate metabolism; Methane metabolism
